One subsystem of miBC2022_Adlercreutzia_murintestinalis_DSM112345-draft (thh32/MiMiC2), a genome-scale metabolic model of an organism or community that the file does not name: 4 reactions.

1. D-glucose-6-phosphate aldose-ketose-isomerase, EC 5.3.1.9
   D-glucose-6-phosphate ⇌ D-fructose-6-phosphate  (cytosol)

2. beta-D-Glucose 6-phosphate ketol-isomerase, EC 5.3.1.9
   beta-D-Glucose 6-phosphate ⇌ D-fructose-6-phosphate  (cytosol)

3. alpha-D-Glucose 6-phosphate ketol-isomerase, EC 5.3.1.9
   D-glucose-6-phosphate ⇌ beta-D-Glucose 6-phosphate  (cytosol)

4. alpha-D-Glucose 6-phosphate ketol-isomerase, EC 5.3.1.9
   6-O-phosphonato-alpha-D-glucopyranose ⇌ 6-O-phosphonato-beta-D-fructofuranose  (cytosol)

Subsystem: starch biosynthesis